Limonene and pinene degradation in an organism or community that the file does not name
Subsystem of iCTH665 (maranasgroup/iCTH669), a genome-scale metabolic model of an organism or community that the file does not name. It holds 7 reactions and 8 genes.
The model file names no subsystems; reactions are grouped by the subsystem or pathway that their identifiers have in BiGG, VMH, KEGG or MetaCyc, so a group may be only a fragment of its pathway.

1. Perillyl aldehyde:NAD+ oxidoreductase (PYLALDOX), EC 1.2.1.3
   H2O_c + NAD_c + Perillaldehyde_c <-> 2 H plus c + NADH_c + Perillic acid c  (cytosol)
   Genes: GenBank_Aldehyde_Dehydrogenase_Clo1313_2911
   KEGG R06366; MetaNetX MNXR103375

2. perillic acid:CoA ligase (ADP-forming) (PAACOAL), EC 6.2.1.-
   ATP_c + CoA_c + Perillic acid c -> ADP_c + Perillyl CoA c + Phosphate_c  (cytosol)
   Genes: GenBank_AMP__dependent_synthetase_and_ligase_Clo1313_2099 or GenBank_AMP__dependent_synthetase_and_ligase_Clo1313_1994 or GenBank_AMP__dependent_synthetase_and_ligase_Clo1313_0677 or GenBank_amino_acid_adenylation_domain_protein_Clo1313_2577
   KEGG R06367

3. 2-hydroxy-4-isopropenylcyclohexane-1-carboxyl-CoA hydro-lyase (HICHCOAL), EC 4.2.1.-
   H2O_c + Perillyl CoA c <-> 2-Hydroxy-4-isopropenylcyclohexane-1-carboxyl-CoA  (cytosol)
   Genes: GenBank_polysaccharide_biosynthesis_protein_CapD_Clo1313_2997 or GenBank_polysaccharide_biosynthesis_protein_CapD_Clo1313_0239 or GenBank_polysaccharide_biosynthesis_protein_CapD_Clo1313_2905
   KEGG R06369

4. (3R)-3-isopropenyl-6-oxoheptanoate:CoA ligase (ADP-forming) (IPOCOAL), EC 6.2.1.-
   3R 3 Isopropenyl 6 oxoheptanoate c + ATP_c + CoA_c -> cpd08261_c + ADP_c + Phosphate_c  (cytosol)
   Genes: GenBank_AMP__dependent_synthetase_and_ligase_Clo1313_2099 or GenBank_AMP__dependent_synthetase_and_ligase_Clo1313_1994 or GenBank_AMP__dependent_synthetase_and_ligase_Clo1313_0677 or GenBank_amino_acid_adenylation_domain_protein_Clo1313_2577
   KEGG R06396

5. cis-2-Methyl-5-isopropylhexa-2,5-dienoate-CoA ligase (CMIPDCOAL), EC 6.2.1.-
   ATP_c + cis 2 Methyl 5 isopropylhexa 2 5 dienoic acid c + CoA_c -> AMP_c + cis 2 Methyl 5 isopropylhexa 2 5 dienoyl CoA c + PPi_c  (cytosol)
   Genes: GenBank_AMP__dependent_synthetase_and_ligase_Clo1313_2099 or GenBank_AMP__dependent_synthetase_and_ligase_Clo1313_1994 or GenBank_AMP__dependent_synthetase_and_ligase_Clo1313_0677 or GenBank_amino_acid_adenylation_domain_protein_Clo1313_2577
   KEGG R06409

6. trans-2-Methyl-5-isopropylhexa-2,5-dienoate-CoA ligase (TMIPDCOAL), EC 6.2.1.-
   ATP_c + CoA_c + trans 2 Methyl 5 isopropylhexa 2 5 dienoic acid c -> AMP_c + PPi_c + trans 2 Methyl 5 isopropylhexa 2 5 dienoyl CoA c  (cytosol)
   Genes: GenBank_AMP__dependent_synthetase_and_ligase_Clo1313_2099 or GenBank_AMP__dependent_synthetase_and_ligase_Clo1313_1994 or GenBank_AMP__dependent_synthetase_and_ligase_Clo1313_0677 or GenBank_amino_acid_adenylation_domain_protein_Clo1313_2577
   KEGG R06410

7. (3R)-3-isopropenyl-6-oxoheptanoate:CoA ligase (AMP-forming) (IPOHCOAL), EC 6.2.1.-
   3R 3 Isopropenyl 6 oxoheptanoate c + ATP_c + CoA_c -> cpd08261_c + AMP_c + PPi_c  (cytosol)
   Genes: GenBank_AMP__dependent_synthetase_and_ligase_Clo1313_2099 or GenBank_AMP__dependent_synthetase_and_ligase_Clo1313_1994 or GenBank_AMP__dependent_synthetase_and_ligase_Clo1313_0677 or GenBank_amino_acid_adenylation_domain_protein_Clo1313_2577
   KEGG R06515

Genes: GenBank_Aldehyde_Dehydrogenase_Clo1313_2911, GenBank_AMP__dependent_synthetase_and_ligase_Clo1313_2099, GenBank_AMP__dependent_synthetase_and_ligase_Clo1313_1994, GenBank_AMP__dependent_synthetase_and_ligase_Clo1313_0677, GenBank_amino_acid_adenylation_domain_protein_Clo1313_2577, GenBank_polysaccharide_biosynthesis_protein_CapD_Clo1313_2997, GenBank_polysaccharide_biosynthesis_protein_CapD_Clo1313_0239, GenBank_polysaccharide_biosynthesis_protein_CapD_Clo1313_2905